One subsystem of ecModel_batch_improved (Yeast-Species-GEMs, ec_yHMPu5000034710_Kluyveromyces_dobzhanskii_GEM), a genome-scale metabolic model of an organism that the file does not name: 9 reactions and 4 genes.

1. 4-hydroxy-L-threonine synthase, EC 4.2.3.1
   4-(phosphonooxy)-L-threonine + H2O -> 4-hydroxy-L-threonine + phosphate  (cytoplasm)
   Genes: A0A0A8L2L0_9SACH

2. phosphoserine transaminase, EC 2.6.1.52
   3-phospho-hydroxypyruvate + L-glutamate -> 2-oxoglutarate + 3-phospho-serine  (cytoplasm)
   Genes: A0A0A8L3U8_9SACH

3. pyridoxamine 5'-phosphate oxidase, EC 1.4.3.5
   H2O + oxygen + pyridoxamine 5'-phosphate -> ammonium + hydrogen peroxide + pyridoxal 5'-phosphate  (cytoplasm)
   Genes: A0A0A8L2H9_9SACH

4. pyridoxine 5'-phosphate oxidase (reversible), EC 1.4.3.5
   hydrogen peroxide + pyridoxal 5'-phosphate -> oxygen + pyridoxine 5'-phosphate  (cytoplasm)
   Genes: A0A0A8L2H9_9SACH

5. pyridoxine 5'-phosphate oxidase, EC 1.4.3.5
   oxygen + pyridoxine 5'-phosphate -> hydrogen peroxide + pyridoxal 5'-phosphate  (cytoplasm)
   Genes: A0A0A8L2H9_9SACH

6. pyridoxine oxidase, EC 1.4.3.5
   oxygen + pyridoxine -> hydrogen peroxide + pyridoxal  (cytoplasm)
   Genes: A0A0A8L2H9_9SACH

7. pyridoxal oxidase, EC 1.4.3.5
   ammonium + 2 H2O + 0.5 oxygen + pyridoxal -> 2 hydrogen peroxide + pyridoxamine  (cytoplasm)
   Genes: A0A0A8L2H9_9SACH

8. threonine synthase, EC 4.2.3.1
   H2O + O-phospho-L-homoserine -> L-threonine + phosphate  (cytoplasm)
   Genes: A0A0A8L2L0_9SACH

9. pyridoxine kinase, EC 2.7.1.35
   ATP + pyridoxine -> ADP + H+ + pyridoxine 5'-phosphate  (cytoplasm)
   Genes: A0A0A8LA39_9SACH

Genes: A0A0A8L2L0_9SACH, A0A0A8L3U8_9SACH, A0A0A8L2H9_9SACH, A0A0A8LA39_9SACH

Subsystem: Vitamin B6 metabolism